Path2Models BMID000000142029: Ascorbate and aldarate metabolism
Organism: Shewanella baltica (strain OS678)
3 reactions and 4 genes.
The model assigns no subsystems; reactions are grouped by the KEGG pathway of their KEGG reaction, so a group may be only a fragment of its pathway. Arrows are two-way because the pipeline did not curate directions.

reaction | equation | compartment | EC | gene rule | PMID
MNXR5727_i: 2,5-dioxopentanoate:NADP+ 5-oxidoreductase | H2O + NADP(+) + 2,5-dioxopentanoate <=> 2 H(+) + 2-oxoglutarate + NADPH | intracellular | 1.2.1.-, 1.2.1.26, 1.2.1.3 | exaC | -
MNXR24865_i: UDP-glucose:NAD+ 6-oxidoreductase | H2O + UDP-D-glucose(2-) + 2 NAD(+) <=> 3 H(+) + 2 NADH(2-) + UDP-alpha-D-glucuronate(3-) | intracellular | 1.1.1.22 | SBAL678_RS38610 or SBAL678_RS45985 or MetaCyc_GJDB_3123_MONOMER | -
MNXR31570_i: D-Glucuronolactone:NAD+ oxidoreductase | 3 H(+) + NADH(2-) + D-glucarate <=> D-glucurono-6,3-lactone + 2 H2O + NAD(+) | intracellular | 1.2.1.3 | exaC | -